One subsystem of ModelinRefCondition_pgp160_c (bgoli/cbmpy-dev), a genome-scale metabolic model of an organism or community that the file does not name: 5 reactions.
The model file names no subsystems; reactions are grouped by the subsystem or pathway that their identifiers have in BiGG, VMH, KEGG or MetaCyc, so a group may be only a fragment of its pathway.

1. ferredoxin-nitrate reductase, EC 1.7.7.2
   2 H+ + 2 Reduced ferredoxin + Nitrate -> H2O + 2 Oxidized ferredoxin + Nitric acid  (cytosol)

2. Ferredoxin-Nitrite Reductase, EC 1.7.7.1
   8 H+ + 6 Reduced ferredoxin + Nitric acid -> 2 H2O + Ammonium + 6 Oxidized ferredoxin  (cytosol)

3. Cyanate aminohydrolase, EC 4.2.1.104
   3 H+ + Bicarbonate + Cyanate -> 2 CO2 + Ammonium  (cytosol)

4. L-glutamate_ferredoxin oxidoreductase, EC 1.4.7.1
   2 H+ + 2-Oxoglutarate + L-Glutamine + 2 Reduced ferredoxin -> 2 L-Glutamate + 2 Oxidized ferredoxin  (cytosol)

5. glycine cleavage system, cytosol, EC 1.4.4.2, 1.8.1.4, 2.1.2.10
   NADH + CO2 + Ammonium + 5,10-Methylenetetrahydrofolate -> NAD+ + 5,6,7,8-Tetrahydrofolate + Glycine  (cytosol)

Subsystem: Nitrogen metabolism